Cholesterol metabolism in Enterobacter nov ERR2221249
Subsystem of AGORA2 Enterobacter nov ERR2221249, a genome-scale metabolic model of Enterobacter nov ERR2221249, version 2.01. It holds 4 reactions and 3 genes.

reaction | equation | compartment | EC | gene rule | PMID
DMATT: Dimethylallyltranstransferase | Dimethylallyl diphosphate + Isopentenyl diphosphate → Geranyl diphosphate + Diphosphate | cytosol | 2.5.1.1 | ERR2221249.contigs.RAST.CDS.1629 and unknown gene and ERR2221249.contigs.RAST.CDS.5601 and unknown gene | -
GRTT: Geranyltranstransferase | Geranyl diphosphate + Isopentenyl diphosphate → Farnesyl diphosphate + Diphosphate | cytosol | 2.5.1.10 | unknown gene and ERR2221249.contigs.RAST.CDS.5601 and ERR2221249.contigs.RAST.CDS.1629 and unknown gene | -
FRTT: Farnesyltranstransferase | Farnesyl diphosphate + Isopentenyl diphosphate → 2-trans,6-trans,10-trans-geranylgeranyl diphosphate(3-) + Diphosphate | cytosol | 2.5.1.29 | ERR2221249.contigs.RAST.CDS.1629 | -
FT: Farnesyltranstransferase (Trans, Trans, Cis-Geranylgeranyl Diphosphate-Generating) | Farnesyl diphosphate + Isopentenyl diphosphate → Diphosphate + trans,trans,cis-Geranylgeranyl diphosphate | cytosol | 2.5.1.- | ERR2221249.contigs.RAST.CDS.2118 | -